Metabolic pathways - Cygnus atratus (black swan) (part 12 of 13)
KEGG pathway cata01100
Organism: Cygnus atratus (black swan) (Eukaryotes > Animals > Birds > Anseriformes)
The steps and any description are KEGG's general ones. This genome's genes are matched to them by orthology.

Further reactions:
* 2-Deoxy-D-ribose 5-phosphate <=> D-Glyceraldehyde 3-phosphate. 2-Deoxy-D-ribose 5-phosphate <=> D-Glyceraldehyde 3-phosphate + Acetaldehyde (R01066, EC 4.1.2.4). Catalysed by deoxyribose-phosphate aldolase: DERA (118250127).
* 2-Deoxy-D-ribose 5-phosphate <=> Deoxyribose. 2-Deoxy-D-ribose 5-phosphate + ADP <=> Deoxyribose + ATP (R02750, EC 2.7.1.15). Catalysed by ribokinase: RBKS.
* 3-Oxoacyl-[acyl-carrier protein] <=> (3R)-3-Hydroxyacyl-[acyl-carrier protein]. (3R)-3-Hydroxyacyl-[acyl-carrier protein] + NADP+ <=> 3-Oxoacyl-[acyl-carrier protein] + NADPH + H+ (R02767, EC 1.1.1.-). Catalysed by carbonyl reductase 4 / 3-oxoacyl-[acyl-carrier protein] reductase beta subunit: CBR4.
* (3R)-3-Hydroxyacyl-[acyl-carrier protein] <=> trans-2,3-Dehydroacyl-[acyl-carrier protein]. (3R)-3-Hydroxyacyl-[acyl-carrier protein] <=> trans-2,3-Dehydroacyl-[acyl-carrier protein] + H2O (R10208, EC 4.2.1.-). Catalysed by 3-hydroxyacyl-thioester dehydratase, animal type: HTD2.
* P1,P4-Bis(5'-xanthosyl) tetraphosphate <=> XTP. P1,P4-Bis(5'-xanthosyl) tetraphosphate + H2O <=> XTP + Xanthosine 5'-phosphate (R02805, EC 3.6.1.17). Catalysed by bis(5'-nucleosidyl)-tetraphosphatase: NUDT2.
* XTP <=> Xanthosine 5'-phosphate. XTP + H2O <=> Xanthosine 5'-phosphate + Diphosphate (R02720, EC 3.6.1.66). Catalysed by XTP/dITP diphosphohydrolase: ITPA.
* 21-Deoxycortisol <=> Cortisol. 21-Deoxycortisol + [Reduced NADPH---hemoprotein reductase] + Oxygen <=> Cortisol + [Oxidized NADPH---hemoprotein reductase] + H2O (R02838, EC 1.14.14.16). Catalysed by steroid 21-monooxygenase: 118260326.
* 5-Hydroxyindoleacetaldehyde <=> Serotonin. Serotonin + H2O + Oxygen <=> 5-Hydroxyindoleacetaldehyde + Ammonia + Hydrogen peroxide (R02908, EC 1.4.3.4). Catalysed by monoamine oxidase: 118245697, MAOB.
* Pantetheine <=> Pantetheine 4'-phosphate. ATP + Pantetheine <=> ADP + Pantetheine 4'-phosphate (R02971, EC 2.7.1.33). Catalysed by type II pantothenate kinase: PANK2, PANK3, PANK1.
* Pantetheine <=> Pantothenate. Pantetheine + H2O <=> Pantothenate + Cysteamine (R02973, EC 3.5.1.92). Catalysed by pantetheine hydrolase: 118243867, 118244010, 118244011.
* Leukotriene B4 <=> Leukotriene A4. Leukotriene A4 + H2O <=> Leukotriene B4 (R03057, EC 3.3.2.6). Catalysed by leukotriene-A4 hydrolase: LTA4H (118250467).
* Leukotriene A4 <=> 5(S)-HPETE. 5(S)-HPETE <=> Leukotriene A4 + H2O (R03058, EC 1.13.11.34). Catalysed by arachidonate 5-lipoxygenase: ALOX5 (118254963).
* 5(S)-HPETE <=> Arachidonate. Arachidonate + Oxygen <=> 5(S)-HPETE (R01595, EC 1.13.11.34). Catalysed by arachidonate 5-lipoxygenase: ALOX5.
* 5(S)-HPETE <=> 5(S)-HETE. 2 Glutathione + 5(S)-HPETE <=> Glutathione disulfide + 5(S)-HETE + H2O (R07034, EC 1.11.1.12). Catalysed by phospholipid-hydroperoxide glutathione peroxidase: GPX4.
* Leukotriene C4 <=> Leukotriene A4. Leukotriene A4 + Glutathione <=> Leukotriene C4 (R03059, EC 4.4.1.20). Catalysed by leukotriene-C4 synthase: 118260567, 118260569.
* 3-Mercaptolactate <=> Mercaptopyruvate. 3-Mercaptolactate + NAD+ <=> Mercaptopyruvate + NADH + H+ (R03104, EC 1.1.1.27). Catalysed by L-lactate dehydrogenase: LDHA, LDHB.
* N-Formyl-L-aspartate <=> L-Aspartate. N-Formyl-L-aspartate + H2O <=> Formate + L-Aspartate (R00526, EC 3.5.1.15). Catalysed by aspartoacylase: ASPA.
* 4-Trimethylammoniobutanal <=> 4-Trimethylammoniobutanoate. 4-Trimethylammoniobutanal + NAD+ + H2O <=> 4-Trimethylammoniobutanoate + NADH + H+ (R03283, EC 1.2.1.3, 1.2.1.47). Catalysed by aldehyde dehydrogenase (NAD+): 118255013, 118255053, 118255135, ALDH2; aldehyde dehydrogenase family 9 member A1: ALDH9A1; aldehyde dehydrogenase family 7 member A1: ALDH7A1.
* 4-Trimethylammoniobutanoate <=> Carnitine. 4-Trimethylammoniobutanoate + 2-Oxoglutarate + Oxygen <=> Carnitine + Succinate + CO2 (R02397, EC 1.14.11.1). Catalysed by gamma-butyrobetaine dioxygenase: BBOX1 (118249930).
* Pseudouridine <=> Pseudouridine 5'-phosphate. ATP + Pseudouridine <=> ADP + Pseudouridine 5'-phosphate (R03315, EC 2.7.1.83). Catalysed by pseudouridylate synthase / pseudouridine kinase: 118259217.
* D-myo-Inositol 1,3-bisphosphate <=> Inositol 1-phosphate. D-myo-Inositol 1,3-bisphosphate + H2O <=> Inositol 1-phosphate + Orthophosphate (R03330, EC 3.1.3.64). Catalysed by myotubularin: MTM1.
* Protein lysine <=> Procollagen 5-hydroxy-L-lysine. Protein lysine + 2-Oxoglutarate + Oxygen <=> Procollagen 5-hydroxy-L-lysine + Succinate + CO2 (R03376, EC 1.14.11.4). Catalysed by procollagen-lysine,2-oxoglutarate 5-dioxygenase 1: PLOD1 (118253249); procollagen-lysine,2-oxoglutarate 5-dioxygenase 2: PLOD2 (118247031).
* Procollagen 5-hydroxy-L-lysine <=> 5-(D-Galactosyloxy)-L-lysine-procollagen. UDP-alpha-D-galactose + Procollagen 5-hydroxy-L-lysine <=> UDP + 5-(D-Galactosyloxy)-L-lysine-procollagen (R03380, EC 2.4.1.50). Catalysed by collagen beta-1,O-galactosyltransferase: COLGALT2 (118243520).
* L-Hydroxylysine <=> 5-Phosphooxy-L-lysine. GTP + L-Hydroxylysine <=> GDP + 5-Phosphooxy-L-lysine (R03378, EC 2.7.1.81). Catalysed by hydroxylysine kinase: HYKK (118251577).
* 5-Phosphooxy-L-lysine <=> L-2-Aminoadipate 6-semialdehyde. 5-Phosphooxy-L-lysine + H2O <=> L-2-Aminoadipate 6-semialdehyde + Ammonia + Orthophosphate (R10270, EC 4.2.3.134). Catalysed by 5-phosphonooxy-L-lysine phospho-lyase: PHYKPL (118254893).
* 1-(1-Alkenyl)-sn-glycero-3-phosphoethanolamine <=> sn-Glycero-3-phosphoethanolamine. 1-(1-Alkenyl)-sn-glycero-3-phosphoethanolamine + H2O <=> Aldehyde + sn-Glycero-3-phosphoethanolamine (R03415, EC 3.3.2.2). Catalysed by alkenylglycerophosphocholine hydrolase: TMEM86A (118244779).
* N6,N6,N6-Trimethyl-L-lysine <=> (3S)-3-Hydroxy-N6,N6,N6-trimethyl-L-lysine. N6,N6,N6-Trimethyl-L-lysine + 2-Oxoglutarate + Oxygen <=> (3S)-3-Hydroxy-N6,N6,N6-trimethyl-L-lysine + Succinate + CO2 (R03451, EC 1.14.11.8). Catalysed by trimethyllysine dioxygenase: TMLHE (118245484).
* 1D-myo-Inositol 3,4,5,6-tetrakisphosphate <=> 1D-myo-Inositol 1,3,4,5,6-pentakisphosphate. ATP + 1D-myo-Inositol 3,4,5,6-tetrakisphosphate <=> ADP + 1D-myo-Inositol 1,3,4,5,6-pentakisphosphate (R03479, EC 2.7.1.134). Catalysed by inositol-1,3,4-trisphosphate 5/6-kinase / inositol-tetrakisphosphate 1-kinase: ITPK1.
* Phylloquinone <=> Vitamin K1 epoxide. Phylloquinone + Oxidized dithiothreitol + H2O <=> Vitamin K1 epoxide + Dithiothreitol (R03511, EC 1.17.4.4). Catalysed by vitamin-K-epoxide reductase (warfarin-sensitive): VKORC1L1 (118254206).
* Vitamin K1 epoxide <=> Phylloquinol. Gla protein + Vitamin K1 epoxide + H2O <=> Gla protein precursor + Phylloquinol + CO2 + Oxygen (R05144, EC 4.1.1.90). Catalysed by vitamin K-dependent gamma-carboxylase: GGCX (118259321).
* 2-Hydroxyglutarate <=> 2-Oxoglutarate. 2-Hydroxyglutarate + FAD <=> 2-Oxoglutarate + FADH2 (R03534, EC 1.1.99.2). Catalysed by 2-hydroxyglutarate dehydrogenase: L2HGDH (118250281).
* Carbamate <=> Carbamoyl phosphate. ATP + Carbamate <=> ADP + Carbamoyl phosphate (R01395, EC 6.3.5.5). Catalysed by carbamoyl-phosphate synthase / aspartate carbamoyltransferase / dihydroorotase: CAD.
* L-Selenocysteine <=> L-Alanine + Hydrogen selenide. L-Selenocysteine + Reduced acceptor <=> Hydrogen selenide + L-Alanine + Acceptor (R03599, EC 4.4.1.16). Catalysed by selenocysteine lyase: SCLY (118246939).
* Hydrogen selenide <=> Selenophosphoric acid. ATP + Hydrogen selenide + H2O <=> AMP + Selenophosphoric acid + Orthophosphate (R03595, EC 2.7.9.3). Catalysed by selenide, water dikinase: SEPHS1 (118249501).
* Selenophosphoric acid <=> L-Selenocysteinyl-tRNA(Sec). O-Phosphoseryl-tRNA(Sec) + Selenophosphoric acid + H2O <=> L-Selenocysteinyl-tRNA(Sec) + 2 Orthophosphate (R08224, EC 2.9.1.2). Catalysed by O-phospho-L-seryl-tRNASec:L-selenocysteinyl-tRNA synthase: SEPSECS (118248318).
* Linoleate <=> Phosphatidylcholine. Phosphatidylcholine + H2O <=> 1-Acyl-sn-glycero-3-phosphocholine + Linoleate (R07064, EC 3.1.1.4). Catalysed by secretory phospholipase A2: PLA2G12B, 118245030, PLA2G10, PLA2G1B, 118253320, 118253321, 118253370, PLA2G12A, PLA2G3; phospholipase B1, membrane-associated: PLB1; cytosolic phospholipase A2: PLA2G4A, PLA2G4F, 118244261, 118244481, 118244496, 118244543, 118244781, 118244782, PLA2G4B; calcium-independent phospholipase A2: PLA2G6.
* Glutaminyl-tRNA <=> L-Glutamine. ATP + L-Glutamine + tRNA(Gln) <=> AMP + Diphosphate + Glutaminyl-tRNA (R03652, EC 6.1.1.18). Catalysed by glutaminyl-tRNA synthetase: QARS1 (118248029).
* L-Dopachrome <=> 5,6-Dihydroxyindole-2-carboxylate (R03673, EC 5.3.3.12). Catalysed by dopachrome tautomerase: DCT (118257188).
* 5,6-Dihydroxyindole-2-carboxylate <=> 5,6-Indolequinone-2-carboxylic acid. 2 5,6-Dihydroxyindole-2-carboxylate + Oxygen <=> 2 5,6-Indolequinone-2-carboxylic acid + 2 H2O (R08965, EC 1.14.18.-). Catalysed by tyrosinase-related protein 1: TYRP1 (118259831).
* 5,6-Dihydroxyindole <=> Indole-5,6-quinone. 2 5,6-Dihydroxyindole + Oxygen <=> 2 Indole-5,6-quinone + 2 H2O (R04884, EC 1.14.18.1). Catalysed by tyrosinase: TYR.
* Aminoacetone <=> Methylglyoxal. Aminoacetone + H2O + Oxygen <=> Methylglyoxal + Ammonia + Hydrogen peroxide (R02529, EC 1.4.3.21, 1.4.3.4). Catalysed by monoamine oxidase: 118245697, MAOB; primary-amine oxidase: 118259104, 118259142.
* Linoleoyl-CoA <=> gamma-Linolenoyl-CoA. Linoleoyl-CoA + 2 Ferrocytochrome b5 + Oxygen + 2 H+ <=> gamma-Linolenoyl-CoA + 2 Ferricytochrome b5 + 2 H2O (R03814, EC 1.14.19.3). Catalysed by acyl-CoA 6-desaturase (Delta-6 desaturase): FADS2 (118249734).
* Phylloquinone <=> Phylloquinol. Phylloquinone + NADH + H+ <=> Phylloquinol + NAD+ (R03816, EC 1.6.5.2). Catalysed by NAD(P)H dehydrogenase (quinone): NQO1.
* Tryparedoxin <=> Tryparedoxin disulfide. 2'-Deoxyribonucleoside diphosphate + Tryparedoxin disulfide + H2O <=> Ribonucleoside diphosphate + Tryparedoxin (R08363, EC 1.17.4.1). Catalysed by ribonucleoside-diphosphate reductase subunit M1: RRM1; ribonucleoside-diphosphate reductase subunit M2: RRM2, RRM2B.
* Protein lysine <=> Protein N6-methyl-L-lysine. Protein lysine + S-Adenosyl-L-methionine <=> Protein N6-methyl-L-lysine + S-Adenosyl-L-homocysteine (R03875, EC 2.1.1.354, 2.1.1.355, 2.1.1.356, 2.1.1.357, 2.1.1.359, 2.1.1.360, 2.1.1.361, 2.1.1.364, 2.1.1.367, 2.1.1.370, 2.1.1.371, 2.1.1.60). Catalysed by [histone H3]-lysine9 N-methyltransferase (ecotropic virus integration site 1 protein): MECOM (118253106); [histone H3]-lysine4 N-trimethyltransferase ASH1L: ASH1L (118258443); [histone H3]-lysine4 N-trimethyltransferase MLL1: KMT2A (118252552); [histone H3]-lysine4 N-trimethyltransferase MLL2: KMT2D (118261349); [histone H3]-lysine4 N-trimethyltransferase MLL3: KMT2C (118251781); [histone H3]-lysine4 N-trimethyltransferase MLL5: KMT2E (118249529); [histone H3]-lysine9 N-trimethyltransferase SUV39H: SUV39H2 (118249431); [histone H3]-lysine9 N-trimethyltransferase EHMT: EHMT1 (118257121); [histone H3]-lysine4 N-trimethyltransferase SETD1: SETD1B (118257585); [histone H3]-lysine36 N-trimethyltransferase: SETD2 (118251837); [histone H3]-lysine36 N-dimethyltransferase NSD2: NSD2 (118248407); [histone H3]-lysine4 N-dimethyltransferase / [histone H3]-lysine27 N-dimethyltransferase: NSD3 (118256046); [histone H3]-lysine4/36 N-trimethyltransferase SMYD: SMYD1 (118248441), SMYD3 (118257116), SMYD2 (118257209); [histone H3]-lysine79 N-trimethyltransferase: DOT1L (118259833); [histone H4]-lysine20 N-methyltransferase SETD8: KMT5A (118257207); [histone H3]-lysine27 N-trimethyltransferase EZH2: EZH2 (118250933); [histone H3]-lysine4 N-methyltransferase: SETD7 (118249041); [histone H3]-lysine9 N-trimethyltransferase PRDM2: PRDM2 (118253414); [histone H3]-lysine36 N-dimethyltransferase SETMAR: 118248085; [histone H3]-lysine36 N-dimethyltransferase NSD1: NSD1 (118254416); [histone H3]-lysine27 N-trimethyltransferase EZH1: EZH1 (118259168); [histone H3]-lysine9 N-trimethyltransferase SETDB2: SETDB2 (118251329); calmodulin-lysine N-methyltransferase: CAMKMT (118252661); [histone H4]-lysine20 N-methyltransferase PRDM6: PRDM6 (118258319); [histone H3]-lysine9 N-methyltransferase: PRDM16 (118253365).
* Protein N6-methyl-L-lysine <=> Protein N6,N6-dimethyl-L-lysine. S-Adenosyl-L-methionine + Protein N6-methyl-L-lysine <=> S-Adenosyl-L-homocysteine + Protein N6,N6-dimethyl-L-lysine (R04866, EC 2.1.1.354, 2.1.1.355, 2.1.1.356, 2.1.1.357, 2.1.1.359, 2.1.1.360, 2.1.1.362, 2.1.1.370, 2.1.1.371, 2.1.1.60). Catalysed by [histone H3]-lysine4 N-trimethyltransferase ASH1L: ASH1L; [histone H3]-lysine4 N-trimethyltransferase MLL1: KMT2A; [histone H3]-lysine4 N-trimethyltransferase MLL2: KMT2D; [histone H3]-lysine4 N-trimethyltransferase MLL3: KMT2C; [histone H3]-lysine4 N-trimethyltransferase MLL5: KMT2E; [histone H3]-lysine9 N-trimethyltransferase SUV39H: SUV39H2; [histone H3]-lysine9 N-trimethyltransferase EHMT: EHMT1; [histone H3]-lysine4 N-trimethyltransferase SETD1: SETD1B; [histone H3]-lysine36 N-trimethyltransferase: SETD2; [histone H3]-lysine36 N-dimethyltransferase NSD2: NSD2; [histone H3]-lysine4 N-dimethyltransferase / [histone H3]-lysine27 N-dimethyltransferase: NSD3; [histone H3]-lysine4/36 N-trimethyltransferase SMYD: SMYD1, SMYD3, SMYD2; [histone H3]-lysine79 N-trimethyltransferase: DOT1L; [histone H4]-N-methyl-L-lysine20 N-methyltransferase: KMT5B (118244533); [histone H3]-lysine27 N-trimethyltransferase EZH2: EZH2; [histone H3]-lysine9 N-trimethyltransferase PRDM2: PRDM2; [histone H3]-lysine36 N-dimethyltransferase SETMAR: 118248085; [histone H3]-lysine36 N-dimethyltransferase NSD1: NSD1; [histone H3]-lysine27 N-trimethyltransferase EZH1: EZH1; [histone H3]-lysine9 N-trimethyltransferase SETDB2: SETDB2; calmodulin-lysine N-methyltransferase: CAMKMT.
* Protein N6,N6-dimethyl-L-lysine <=> Protein N6,N6,N6-trimethyl-L-lysine. S-Adenosyl-L-methionine + Protein N6,N6-dimethyl-L-lysine <=> S-Adenosyl-L-homocysteine + Protein N6,N6,N6-trimethyl-L-lysine (R04867, EC 2.1.1.354, 2.1.1.355, 2.1.1.356, 2.1.1.359, 2.1.1.360, 2.1.1.366, 2.1.1.60). Catalysed by [histone H3]-lysine4 N-trimethyltransferase ASH1L: ASH1L; [histone H3]-lysine4 N-trimethyltransferase MLL1: KMT2A; [histone H3]-lysine4 N-trimethyltransferase MLL2: KMT2D; [histone H3]-lysine4 N-trimethyltransferase MLL3: KMT2C; [histone H3]-lysine4 N-trimethyltransferase MLL5: KMT2E; [histone H3]-lysine9 N-trimethyltransferase SUV39H: SUV39H2; [histone H3]-lysine9 N-trimethyltransferase EHMT: EHMT1; [histone H3]-N6,N6-dimethyl-lysine9 N-methyltransferase: SETDB1 (118260462); [histone H3]-lysine4 N-trimethyltransferase SETD1: SETD1B; [histone H3]-lysine36 N-trimethyltransferase: SETD2; [histone H3]-lysine36 N-dimethyltransferase NSD2: NSD2; [histone H3]-lysine4 N-dimethyltransferase / [histone H3]-lysine27 N-dimethyltransferase: NSD3; [histone H3]-lysine4/36 N-trimethyltransferase SMYD: SMYD1, SMYD3, SMYD2; [histone H3]-lysine79 N-trimethyltransferase: DOT1L; [histone H3]-lysine27 N-trimethyltransferase EZH2: EZH2; [histone H3]-lysine9 N-trimethyltransferase PRDM2: PRDM2; [histone H3]-lysine36 N-dimethyltransferase NSD1: NSD1; [histone H3]-lysine27 N-trimethyltransferase EZH1: EZH1; [histone H3]-lysine9 N-trimethyltransferase SETDB2: SETDB2; calmodulin-lysine N-methyltransferase: CAMKMT.
* Glutaminyl-tRNA <=> L-Glutamyl-tRNA(Gln). Glutaminyl-tRNA + L-Glutamate + Orthophosphate + ADP <=> L-Glutamyl-tRNA(Gln) + L-Glutamine + ATP + H2O (R03905, EC 6.3.5.7). Catalysed by aspartyl-tRNA(Asn)/glutamyl-tRNA(Gln) amidotransferase subunit A: QRSL1 (118257158); aspartyl-tRNA(Asn)/glutamyl-tRNA(Gln) amidotransferase subunit B: GATB (118248247); aspartyl-tRNA(Asn)/glutamyl-tRNA(Gln) amidotransferase subunit C: GATC (118252840).
* Chondroitin <=> Dermatan (R04104, EC 5.1.3.19). Catalysed by chondroitin-glucuronate 5-epimerase: DSE (118244124), DSEL (118259862).
* 3-Hydroxyisovaleryl-CoA <=> 3-Methylcrotonyl-CoA. 3-Hydroxyisovaleryl-CoA <=> 3-Methylcrotonyl-CoA + H2O (R04137, EC 4.2.1.17). Catalysed by enoyl-CoA hydratase: ECHS1; enoyl-CoA hydratase / 3-hydroxyacyl-CoA dehydrogenase / 3,2-trans-enoyl-CoA isomerase: EHHADH; enoyl-CoA hydratase / long-chain 3-hydroxyacyl-CoA dehydrogenase: HADHA.
* 2-Acyl-1-alkyl-sn-glycero-3-phosphate <=> 1-Alkyl-2-acylglycerol. 2-Acyl-1-alkyl-sn-glycero-3-phosphate + H2O <=> 1-Alkyl-2-acylglycerol + Orthophosphate (R04162, EC 3.1.3.4). Catalysed by phospholipid phosphatase: PLPP3, PLPP1, PLPP2.
* Globoside <=> alpha-D-Galactosyl-(1->4)-beta-D-galactosyl-(1->4)-beta-D-glucosyl-(1<->1)-ceramide. alpha-D-Galactosyl-(1->4)-beta-D-galactosyl-(1->4)-beta-D-glucosyl-(1<->1)-ceramide + N-Acetyl-D-galactosamine <=> Globoside + H2O (R04184, EC 3.2.1.52). Catalysed by hexosaminidase: HEXB, HEXA.
* alpha-D-Galactosyl-(1->4)-beta-D-galactosyl-(1->4)-beta-D-glucosyl-(1<->1)-ceramide <=> Lactosylceramide. alpha-D-Galactosyl-(1->4)-beta-D-galactosyl-(1->4)-beta-D-glucosyl-(1<->1)-ceramide + H2O <=> D-Galactose + Lactosylceramide (R03618, EC 3.2.1.22). Catalysed by alpha-galactosidase: GLA.
* (2S,3S)-3-Hydroxy-2-methylbutanoyl-CoA <=> 2-Methylacetoacetyl-CoA. (2S,3S)-3-Hydroxy-2-methylbutanoyl-CoA + NAD+ <=> 2-Methylacetoacetyl-CoA + NADH + H+ (R04203, EC 1.1.1.35). Catalysed by 3-hydroxyacyl-CoA dehydrogenase: HADH; enoyl-CoA hydratase / 3-hydroxyacyl-CoA dehydrogenase / 3,2-trans-enoyl-CoA isomerase: EHHADH.
* (2S,3S)-3-Hydroxy-2-methylbutanoyl-CoA <=> 2-Methylbut-2-enoyl-CoA. (2S,3S)-3-Hydroxy-2-methylbutanoyl-CoA <=> 2-Methylbut-2-enoyl-CoA + H2O (R04204, EC 4.2.1.17). Catalysed by enoyl-CoA hydratase: ECHS1; enoyl-CoA hydratase / 3-hydroxyacyl-CoA dehydrogenase / 3,2-trans-enoyl-CoA isomerase: EHHADH; enoyl-CoA hydratase / long-chain 3-hydroxyacyl-CoA dehydrogenase: HADHA.
* 2-Methylbut-2-enoyl-CoA <=> (S)-2-Methylbutanoyl-CoA. (S)-2-Methylbutanoyl-CoA + Acceptor <=> 2-Methylbut-2-enoyl-CoA + Reduced acceptor (R03172, EC 1.3.8.1, 1.3.8.5, 1.3.8.7). Catalysed by butyryl-CoA dehydrogenase: ACADS; acyl-CoA dehydrogenase: ACADM; short-chain 2-methylacyl-CoA dehydrogenase: ACADSB.
* 2-Aminoethylphosphonate <=> CMP-2-aminoethylphosphonate. CTP + 2-Aminoethylphosphonate <=> Diphosphate + CMP-2-aminoethylphosphonate (R04247, EC 2.7.7.14). Catalysed by ethanolamine-phosphate cytidylyltransferase: PCYT2.
* CMP-2-aminoethylphosphonate <=> Diacylglyceryl-2-aminoethylphosphonate. CMP-2-aminoethylphosphonate + 1,2-Diacyl-sn-glycerol <=> CMP + Diacylglyceryl-2-aminoethylphosphonate (R04920, EC 2.7.8.1). Catalysed by ethanolaminephosphotransferase: 118251244, SELENOI; choline/ethanolamine phosphotransferase: CEPT1.
* trans-3-Hydroxy-L-proline <=> 1-Pyrroline-2-carboxylate. trans-3-Hydroxy-L-proline <=> 1-Pyrroline-2-carboxylate + H2O (R04374, EC 4.2.1.77). Catalysed by trans-L-3-hydroxyproline dehydratase: L3HYPDH (118250293).
* O-1-Alk-1-enyl-2-acyl-sn-glycero-3-phosphoethanolamine <=> 1-Alkyl-2-acylglycerophosphoethanolamine. 1-Alkyl-2-acylglycerophosphoethanolamine + 2 Ferrocytochrome b5 + Oxygen + 2 H+ <=> O-1-Alk-1-enyl-2-acyl-sn-glycero-3-phosphoethanolamine + 2 Ferricytochrome b5 + 2 H2O (R04571, EC 1.14.19.77). Catalysed by plasmanylethanolamine desaturase: PEDS1 (118248782).
* O-1-Alk-1-enyl-2-acyl-sn-glycero-3-phosphoethanolamine <=> 1-Alkenyl-2-acylglycerol. O-1-Alk-1-enyl-2-acyl-sn-glycero-3-phosphoethanolamine + CMP <=> 1-Alkenyl-2-acylglycerol + CDP-ethanolamine (R07384, EC 2.7.8.1). Catalysed by ethanolaminephosphotransferase: 118251244, SELENOI; choline/ethanolamine phosphotransferase: CEPT1.
* O-1-Alk-1-enyl-2-acyl-sn-glycero-3-phosphoethanolamine <=> 2-Acyl-1-(1-alkenyl)-sn-glycero-3-phosphate. O-1-Alk-1-enyl-2-acyl-sn-glycero-3-phosphoethanolamine + H2O <=> 2-Acyl-1-(1-alkenyl)-sn-glycero-3-phosphate + Ethanolamine (R07385, EC 3.1.4.4). Catalysed by phospholipase D1/2: PLD1; phospholipase D3/4: PLD4, PLD3.
* Phosphatidylinositol-3,4,5-trisphosphate <=> 1-Phosphatidyl-D-myo-inositol 4,5-bisphosphate. Phosphatidylinositol-3,4,5-trisphosphate + H2O <=> 1-Phosphatidyl-D-myo-inositol 4,5-bisphosphate + Orthophosphate (R04513, EC 3.1.3.67). Catalysed by phosphatidylinositol-3,4,5-trisphosphate 3-phosphatase and dual-specificity protein phosphatase PTEN: PTEN.
* Phosphatidylinositol-3,4,5-trisphosphate <=> 1-Phosphatidyl-D-myo-inositol 4,5-bisphosphate. ATP + 1-Phosphatidyl-D-myo-inositol 4,5-bisphosphate <=> ADP + Phosphatidylinositol-3,4,5-trisphosphate (R04545, EC 2.7.1.153). Catalysed by phosphatidylinositol-4,5-bisphosphate 3-kinase catalytic subunit alpha/beta/delta: PIK3CB (118247018), PIK3CA (118253156), PIK3CD (118253338); phosphatidylinositol-4,5-bisphosphate 3-kinase catalytic subunit gamma: PIK3CG (118249450).
* D-Galactosyl-N-acetyl-D-galactosaminyl-(N-acetylneuraminyl)-D-galactosyl-D-glucosylceramide <=> N-Acetyl-D-galactosaminyl-(N-acetylneuraminyl)-D-galactosyl-D-glucosylceramide. D-Galactosyl-N-acetyl-D-galactosaminyl-(N-acetylneuraminyl)-D-galactosyl-D-glucosylceramide + H2O <=> N-Acetyl-D-galactosaminyl-(N-acetylneuraminyl)-D-galactosyl-D-glucosylceramide + D-Galactose (R04633, EC 3.2.1.23). Catalysed by beta-galactosidase: GLB1.
* N-Acetyl-D-galactosaminyl-(N-acetylneuraminyl)-D-galactosyl-D-glucosylceramide <=> GM3. N-Acetyl-D-galactosaminyl-(N-acetylneuraminyl)-D-galactosyl-D-glucosylceramide + H2O <=> GM3 + N-Acetyl-D-galactosamine (R04586, EC 3.2.1.52). Catalysed by hexosaminidase: HEXB, HEXA.
* GM3 <=> Lactosylceramide. Lactosylceramide + N-Acetylneuraminate <=> GM3 + H2O (R03491, EC 3.2.1.18). Catalysed by sialidase-2/3/4: NEU4, NEU2, NEU3.
* 17alpha,21-Dihydroxy-5beta-pregnane-3,11,20-trione <=> Cortisone. 17alpha,21-Dihydroxy-5beta-pregnane-3,11,20-trione + NADP+ <=> Cortisone + NADPH + H+ (R02893, EC 1.3.1.3). Catalysed by 3-oxo-5-beta-steroid 4-dehydrogenase: AKR1D1.
* Dihydrocortisol <=> Cortisol. Dihydrocortisol + NADP+ <=> Cortisol + NADPH + H+ (R02841, EC 1.3.1.3). Catalysed by 3-oxo-5-beta-steroid 4-dehydrogenase: AKR1D1.
* 21-Deoxycortisol <=> 11beta-Hydroxyprogesterone. 21-Deoxycortisol + [Oxidized NADPH---hemoprotein reductase] + H2O <=> 11beta-Hydroxyprogesterone + [Reduced NADPH---hemoprotein reductase] + Oxygen (R04852, EC 1.14.14.19). Catalysed by steroid 17alpha-monooxygenase / 17alpha-hydroxyprogesterone deacetylase: 118248702.
* 5-Hydroxyindoleacetaldehyde <=> 5-Hydroxyindoleacetate. 5-Hydroxyindoleacetaldehyde + NAD+ + H2O <=> 5-Hydroxyindoleacetate + H+ + NADH (R04903, EC 1.2.1.3). Catalysed by aldehyde dehydrogenase (NAD+): 118255013, 118255053, 118255135, ALDH2; aldehyde dehydrogenase family 9 member A1: ALDH9A1; aldehyde dehydrogenase family 7 member A1: ALDH7A1.
* 5-Hydroxyindoleacetaldehyde <=> 5-Hydroxyindoleacetate. 5-Hydroxyindoleacetaldehyde + Oxygen + H2O <=> 5-Hydroxyindoleacetate + Hydrogen peroxide (R04904, EC 1.2.3.1). Catalysed by aldehyde oxidase: AOX1.
* 5-Hydroxykynurenamine <=> 4,6-Dihydroxyquinoline. 5-Hydroxykynurenamine + H2O + Oxygen <=> 4,6-Dihydroxyquinoline + Ammonia + Hydrogen peroxide + H2O (R04908, EC 1.4.3.4). Catalysed by monoamine oxidase: 118245697, MAOB.
* 5-Hydroxykynurenamine <=> 5-Hydroxykynurenine. 5-Hydroxykynurenamine + CO2 <=> 5-Hydroxykynurenine (R04909, EC 4.1.1.28). Catalysed by aromatic-L-amino-acid/L-tryptophan decarboxylase: DDC.
* Se-Methyl-L-selenocysteine <=> Methaneselenol. Se-Methyl-L-selenocysteine + H2O <=> Pyruvate + Ammonia + Methaneselenol (R09366, EC 4.4.1.1, 4.4.1.13). Catalysed by kynurenine---oxoglutarate transaminase / cysteine-S-conjugate beta-lyase / glutamine---phenylpyruvate transaminase: KYAT3, KYAT1; cystathionine gamma-lyase: CTH.
* L-Selenocystathionine <=> Selenohomocysteine. L-Selenocystathionine + H2O <=> Selenohomocysteine + Ammonia + Pyruvate (R04941, EC 4.4.1.13). Catalysed by kynurenine---oxoglutarate transaminase / cysteine-S-conjugate beta-lyase / glutamine---phenylpyruvate transaminase: KYAT3, KYAT1.
* Selenohomocysteine <=> L-Selenomethionine. Selenohomocysteine + 5-Methyltetrahydropteroyltri-L-glutamate <=> L-Selenomethionine + Tetrahydropteroyltri-L-glutamate (R09365, EC 2.1.1.13). Catalysed by 5-methyltetrahydrofolate--homocysteine methyltransferase: MTR.
* L-Selenomethionine <=> Methaneselenol. L-Selenomethionine + H2O <=> Methaneselenol + Ammonia + 2-Oxobutanoate (R04770, EC 4.4.1.1). Catalysed by cystathionine gamma-lyase: CTH.
* L-Selenomethionine <=> Selenomethionyl-tRNA(Met). ATP + L-Selenomethionine + tRNA(Met) <=> AMP + Diphosphate + Selenomethionyl-tRNA(Met) (R04773, EC 6.1.1.10). Catalysed by methionyl-tRNA synthetase: MARS2 (118245280).
* D-Urobilinogen <=> Bilirubin beta-diglucuronide. Bilirubin beta-diglucuronide + 2 H2O + 3 Reduced acceptor <=> D-Urobilinogen + 2 D-Glucuronate + 3 Acceptor (R04979, EC 3.2.1.31). Catalysed by beta-glucuronidase: GUSB.
* GA1 <=> GA2. GA1 + H2O <=> GA2 + D-Galactose (R05112, EC 3.2.1.23). Catalysed by beta-galactosidase: GLB1.
* GA2 <=> Lactosylceramide. GA2 + H2O <=> Lactosylceramide + N-Acetyl-D-galactosamine (R03492, EC 3.2.1.52). Catalysed by hexosaminidase: HEXB, HEXA.
* trans-3-Chloroacrylic acid <=> trans-3-Chloroallyl aldehyde. trans-3-Chloroallyl aldehyde + H2O <=> trans-3-Chloroacrylic acid + 2 H+ (R05237, EC 1.2.1.3). Catalysed by aldehyde dehydrogenase (NAD+): 118255013, 118255053, 118255135, ALDH2.
* trans-3-Chloroallyl aldehyde <=> trans-3-Chloro-2-propene-1-ol. trans-3-Chloro-2-propene-1-ol + NAD+ <=> trans-3-Chloroallyl aldehyde + NADH + H+ (R05233, EC 1.1.1.1). Catalysed by S-(hydroxymethyl)glutathione dehydrogenase / alcohol dehydrogenase: 118250534.
* cis-3-Chloroacrylic acid <=> cis-3-Chloroallyl aldehyde. cis-3-Chloroallyl aldehyde + H2O <=> cis-3-Chloroacrylic acid + 2 H+ (R05238, EC 1.2.1.3). Catalysed by aldehyde dehydrogenase (NAD+): 118255013, 118255053, 118255135, ALDH2.
* cis-3-Chloroallyl aldehyde <=> cis-3-Chloro-2-propene-1-ol. cis-3-Chloro-2-propene-1-ol + NAD+ <=> cis-3-Chloroallyl aldehyde + NADH + H+ (R05234, EC 1.1.1.1). Catalysed by S-(hydroxymethyl)glutathione dehydrogenase / alcohol dehydrogenase: 118250534.
* Chloroacetic acid <=> Chloroacetaldehyde. Chloroacetaldehyde + NAD+ + H2O <=> Chloroacetic acid + NADH + H+ (R05286, EC 1.2.1.3). Catalysed by aldehyde dehydrogenase (NAD+): 118255013, 118255053, 118255135, ALDH2.
* cis-2-Chloro-4-carboxymethylenebut-2-en-1,4-olide <=> 2-Chloromaleylacetate. cis-2-Chloro-4-carboxymethylenebut-2-en-1,4-olide + H2O <=> 2-Chloromaleylacetate (R05511, EC 3.1.1.45). Catalysed by carboxymethylenebutenolidase: 118251050, 118251052, 118251053.
* Reduced riboflavin <=> Riboflavin. Reduced riboflavin + NADP+ <=> Riboflavin + NADPH + H+ (R05707, EC 1.5.1.30). Catalysed by biliverdin reductase / flavin reductase: BLVRB.
* 1-Phosphatidyl-1D-myo-inositol 3,5-bisphosphate <=> 1-Phosphatidyl-1D-myo-inositol 3-phosphate. ATP + 1-Phosphatidyl-1D-myo-inositol 3-phosphate <=> ADP + 1-Phosphatidyl-1D-myo-inositol 3,5-bisphosphate (R05802, EC 2.7.1.150). Catalysed by 1-phosphatidylinositol-3-phosphate 5-kinase: PIKFYVE (118243071).
* Sialyl-Tn antigen <=> Tn antigen. CMP-N-acetylneuraminate + Tn antigen <=> CMP + Sialyl-Tn antigen (R05911, EC 2.4.3.3). Catalysed by alpha-N-acetylgalactosaminide alpha-2,6-sialyltransferase (sialyltransferase 7A): ST6GALNAC1.
* GT1aalpha <=> GD1a. CMP-N-acetylneuraminate + GD1a <=> CMP + GT1aalpha (R05945). Catalysed by N-acetylgalactosaminide alpha-2,6-sialyltransferase (sialyltransferase 7F): ST6GALNAC6 (118252246).
* GQ1balpha <=> GT1b. CMP-N-acetylneuraminate + GT1b <=> CMP + GQ1balpha (R05951). Catalysed by N-acetylgalactosaminide alpha-2,6-sialyltransferase (sialyltransferase 7F): ST6GALNAC6.
* GD1a <=> GM1b. CMP-N-acetylneuraminate + GM1b <=> CMP + GD1a (R05959, EC 2.4.3.7). Catalysed by N-acetylgalactosaminide alpha-2,6-sialyltransferase (sialyltransferase 7C): ST6GALNAC3; N-acetylgalactosaminide alpha-2,6-sialyltransferase (sialyltransferase 7D): ST6GALNAC4; N-acetylgalactosaminide alpha-2,6-sialyltransferase (sialyltransferase 7E): ST6GALNAC5 (118243780); N-acetylgalactosaminide alpha-2,6-sialyltransferase (sialyltransferase 7F): ST6GALNAC6.
* Forssman antigen <=> Globoside. UDP-N-acetyl-D-galactosamine + Globoside <=> UDP + Forssman antigen (R05965, EC 2.4.1.88). Catalysed by globoside alpha-N-acetylgalactosaminyltransferase: GBGT1.
* Forssman antigen <=> Globoside. H2O + Forssman antigen <=> N-Acetyl-D-galactosamine + Globoside (R05966, EC 3.2.1.49). Catalysed by alpha-N-acetylgalactosaminidase: NAGA (118246877).
* Sialyl-3-paragloboside <=> IV3NeuAc,III3Fuc-nLc4Cer. GDP-L-fucose + Sialyl-3-paragloboside <=> GDP + IV3NeuAc,III3Fuc-nLc4Cer (R06075, EC 2.4.1.65, 2.4.1.-). Catalysed by galactoside 3(4)-fucosyltransferase 3: 118260536; galactoside alpha-1,3-fucosyltransferase 4: FUT4; galactoside alpha-1,3-fucosyltransferase 7: FUT7 (118260715).
* Fuc-Lc4Cer <=> Lc4Cer. GDP-L-fucose + Lc4Cer <=> GDP + Fuc-Lc4Cer (R06155, EC 2.4.1.65). Catalysed by galactoside 3(4)-fucosyltransferase 3: 118260536.
* Type IA glycolipid <=> ALeb glycolipid. GDP-L-fucose + Type IA glycolipid <=> GDP + ALeb glycolipid (R06162, EC 2.4.1.65). Catalysed by galactoside 3(4)-fucosyltransferase 3: 118260536.
* L-Allothreonine <=> Glycine. L-Allothreonine <=> Glycine + Acetaldehyde (R06171, EC 4.1.2.48). Catalysed by threonine aldolase: 118259261.
